Cardiolipin Biosynthesis CL(20:3(11Z,14Z,17Z)/18:1(9Z)/20:3(11Z,14Z,17Z)/22:5(4Z,7Z,10Z,13Z,16Z)) (SMP0699540)

Organism: Rattus norvegicus
Category: Metabolite Pathway / Metabolic

Summary:
Cardiolipin (CL) is an important component of the inner mitochondrial membrane where it constitutes about 20% of the total lipid composition. It is essential for the optimal function of numerous enzymes that are involved in mitochondrial energy metabolism (Wikipedia). Cardiolipin biosynthesis occurs mainly in the mitochondria, but there also exists an alternative synthesis route for CDP-diacylglycerol that takes place in the endoplasmic reticulum. This second route may supplement this pathway. All membrane-localized enzymes are coloured dark green in the image. First, dihydroxyacetone phosphate (or glycerone phosphate) from glycolysis is used by the cytosolic enzyme glycerol-3-phosphate dehydrogenase [NAD(+)] to synthesize sn-glycerol 3-phosphate. Second, the mitochondrial outer membrane enzyme glycerol-3-phosphate acyltransferase esterifies an acyl-group to the sn-1 position of sn-glycerol 3-phosphate to form 1-acyl-sn-glycerol 3-phosphate (lysophosphatidic acid or LPA). Third, the enzyme 1-acyl-sn-glycerol-3-phosphate acyltransferase converts LPA into phosphatidic acid (PA or 1,2-diacyl-sn-glycerol 3-phosphate) by esterifying an acyl-group to the sn-2 position of the glycerol backbone. PA is then transferred to the inner mitochondrial membrane to continue cardiolipin synthesis. Fourth, magnesium-dependent phosphatidate cytidylyltransferase catalyzes the conversion of PA into CDP-diacylglycerol. Fifth, CDP-diacylglycerol--glycerol-3-phosphate 3-phosphatidyltransferase synthesizes phosphatidylglycerophosphate (PGP). Sixth, phosphatidylglycerophosphatase and protein-tyrosine phosphatase dephosphorylates PGP to form phosphatidylglycerol (PG). Last, cardiolipin synthase catalyzes the synthesis of cardiolipin by transferring a phosphatidyl group from a second CDP-diacylglycerol to PG. It requires a divalent metal cation cofactor.

References:
PMID 15057822, PMID 22673903, PMID 15489334, PMID 15632090